Model Exported from COBRA Toolbox (arendma/COMMIT): Inositol phosphate metabolism
Organism: Chlamydomonas reinhardtii
36 reactions and 26 genes.

1. ATP:1D-myo-inositol-1,4,5-trisphosphate 6-phosphotransferase, nucleus (AMITPn)
   ATP + 1D-myo-Inositol 1,4,5-trisphosphate => ADP + H+ + 1D-myo-Inositol 1,4,5,6-tetrakisphosphate  (nucleus)
   Genes: Cre12.g555450.t1.2

2. ATP:1D-myo-Inositol 1,4,5,6-tetrakisphosphate phosphotransferase, nucleus (AMITKPn)
   ATP + H+ + 1D-myo-Inositol 1,4,5,6-tetrakisphosphate => ADP + 1D-myo-Inositol 1,3,4,5,6-pentakisphosphate  (nucleus)
   Genes: Cre12.g555450.t1.2

3. D-myo-Inositol-3,4-bisphosphate 4-phosphohydrolase, nucleus (IBPHn), EC 3.1.3.66
   H2O + 1D-myo-Inositol 3,4-bisphosphate => 1D-myo-Inositol 3-phosphate + Phosphate  (nucleus)
   Genes: Cre17.g742000.t1.2

4. inositol-tetrakisphosphate 1-kinase (ITK1K)
   ATP + H+ + 1D-myo-Inositol 3,4,5,6-tetrakisphosphate => ADP + 1D-myo-Inositol 1,3,4,5,6-pentakisphosphate  (cytosol)
   Genes: Cre01.g018400.t1.1 or Cre03.g182100.t1.1

5. inositol-pentakisphosphate 2-kinase (IPKK)
   ATP + H+ + 1D-myo-Inositol 1,3,4,5,6-pentakisphosphate => ADP + myo-Inositol hexakisphosphate  (cytosol)
   Genes: Cre04.g229000.t1.1

6. myo-inositol-hexakisphosphate 4-phosphohydrolase (MIHKPP), EC 3.1.3.26, 3.1.3.62
   H2O + myo-Inositol hexakisphosphate => 2 H+ + Inositol 1,2,3,5,6-pentakisphosphate + Phosphate  (cytosol)
   Genes: Cre13.g568600.t1.1 or Cre13.g568600.t2.1 or Cre13.g568600.t3.1

7. D-myo-Inositol 1,3,4,5-tetrakisphosphate 5-phosphohydrolase, nucleus (ITKPHn)
   H2O + 1D-myo-Inositol 1,3,4,5-tetrakisphosphate => 1D-myo-Inositol 1,3,4-trisphosphate + Phosphate  (nucleus)
   Genes: Cre07.g352400.t1.2 or Cre13.g563550.t1.1

8. 1D-myo-Inositol 1-phosphate phosphohydrolase (MI1PP), EC 3.1.3.25
   H2O + 1D-myo-Inositol 1-phosphate => myo-Inositol + Phosphate  (cytosol)
   Genes: Cre06.g278202.t1.1 or Cre02.g085900.t1.2 or Cre02.g109600.t1.2 or Cre17.g723550.t1.2

9. myo-Inositol:oxygen oxidoreductase (MIOOR)
   myo-Inositol + O2 => D-Glucuronate + H+ + H2O  (cytosol)
   Genes: Cre01.g025850.t1.2

10. myo-inositol-3-phosphate synthase (g6p-A) (MI3PSA)
   alpha-D-glucose 6 phosphate => 1D-myo-Inositol 3-phosphate  (cytosol)
   Genes: Cre03.g180250.t1.2

11. 1D-myo-Inositol 3-phosphate phosphohydrolase (MI3PP), EC 3.1.3.25
   H2O + 1D-myo-Inositol 3-phosphate => myo-Inositol + Phosphate  (cytosol)
   Genes: Cre06.g278202.t1.1 or Cre02.g085900.t1.2 or Cre02.g109600.t1.2 or Cre17.g723550.t1.2

12. myo-inositol-3-phosphate synthase (g6p-B) (MI3PSB), EC 5.5.1.4
   beta-D-glucose 6-phosphate => 1D-myo-Inositol 3-phosphate  (cytosol)
   Genes: Cre03.g180250.t1.2

13. D-myo-Inositol-1,4,5-trisphosphate 5-phosphohydrolase, nucleus (MITPn)
   H2O + 1D-myo-Inositol 1,4,5-trisphosphate => 1D-myo-Inositol 1,4-bisphosphate + Phosphate  (nucleus)
   Genes: Cre07.g352400.t1.2 or Cre13.g563550.t1.1

14. methylmalonate-semialdehyde dehydrogenase (acylating) (MMSD)
   Coenzyme A + Malonate semialdehyde + Nicotinamide adenine dinucleotide => Acetyl-CoA + CO2 + Nicotinamide adenine dinucleotide - reduced  (mitochondria)
   Genes: Cre16.g675650.t1.2

15. ATP:1-Phosphatidyl-1D-myo-inositol 4-phosphotransferase (PAIL4PT18111Z160)
   ATP + 1-Phosphatidyl-D-myo-inositol (1-(11Z)-octadecenoyl,2-hexadecanoyl, 18:1(11Z)/16:0) => ADP + H+ + 1-Phosphatidyl-1D-myo-inositol-4-phosphate (1-(11Z)-octadecenoyl,2-hexadecanoyl, 18:1(11Z)/16:0)  (cytosol)
   Genes: Cre05.g245550.t1.1 or Cre06.g304650.t1.1

16. ATP:1-phosphatidyl-1D-myo-inositol-4-phosphate 5-phosphotransferase (PAIL45PT18111Z160)
   ATP + 1-Phosphatidyl-1D-myo-inositol-4-phosphate (1-(11Z)-octadecenoyl,2-hexadecanoyl, 18:1(11Z)/16:0) => ADP + H+ + 1-Phosphatidyl-1D-myo-inositol-4,5-bisphosphate (1-(11Z)-octadecenoyl,2-hexadecanoyl, 18:1(11Z)/16:0)  (cytosol)
   Genes: Cre12.g523050.t1.1 or Cre06.g249950.t1.1 or Cre09.g400478.t1.1

17. Phosphatidyl-myo-inositol-4,5-bisphosphate 4-phosphohydrolase (PAIL45PH18111Z160)
   H2O + 1-Phosphatidyl-1D-myo-inositol-4,5-bisphosphate (1-(11Z)-octadecenoyl,2-hexadecanoyl, 18:1(11Z)/16:0) => 1-Phosphatidyl-1D-myo-inositol-4-phosphate (1-(11Z)-octadecenoyl,2-hexadecanoyl, 18:1(11Z)/16:0) + Phosphate  (cytosol)
   Genes: Cre12.g530050.t1.2 or Cre13.g563550.t1.1

18. 1-Phosphatidyl-1D-myo-inositol-4,5-bisphosphate inositoltrisphosphohydrolase (PAIL45ITPH18111Z160)
   H2O + 1-Phosphatidyl-1D-myo-inositol-4,5-bisphosphate (1-(11Z)-octadecenoyl,2-hexadecanoyl, 18:1(11Z)/16:0) => 1,2-Diacyl-sn-glycerol (1-(11Z)-octadecenoyl,2-hexadecanoyl, 18:1(11Z)/16:0) + 2 H+ + 1D-myo-Inositol 1,4,5-trisphosphate  (cytosol)
   Genes: Cre06.g270200.t1.1

19. ATP:1D-myo-inositol-1,4,5-trisphosphate 6-phosphotransferase (AMITP)
   ATP + 1D-myo-Inositol 1,4,5-trisphosphate => ADP + H+ + 1D-myo-Inositol 1,4,5,6-tetrakisphosphate  (cytosol)
   Genes: Cre12.g555450.t1.2

20. ATP:1D-myo-Inositol 1,4,5,6-tetrakisphosphate phosphotransferase (AMITKP)
   ATP + H+ + 1D-myo-Inositol 1,4,5,6-tetrakisphosphate => ADP + 1D-myo-Inositol 1,3,4,5,6-pentakisphosphate  (cytosol)
   Genes: Cre12.g555450.t1.2

21. D-myo-Inositol-1,4,5-trisphosphate 5-phosphohydrolase (MITP)
   H2O + 1D-myo-Inositol 1,4,5-trisphosphate => 1D-myo-Inositol 1,4-bisphosphate + Phosphate  (cytosol)
   Genes: Cre07.g352400.t1.2 or Cre13.g563550.t1.1

22. D-myo-Inositol-1,4-bisphosphate 1-phosphohydrolase (MIBP)
   H2O + 1D-myo-Inositol 1,4-bisphosphate => 1D-myo-Inositol 4-phosphate + Phosphate  (cytosol)
   Genes: Cre01.g030250.t1.2

23. 1D-myo-Inositol 4-phosphate phosphohydrolase (MI4PP), EC 3.1.3.25
   H2O + 1D-myo-Inositol 4-phosphate => myo-Inositol + Phosphate  (cytosol)
   Genes: Cre06.g278202.t1.1 or Cre02.g085900.t1.2 or Cre02.g109600.t1.2 or Cre17.g723550.t1.2

24. ATP:1-Phosphatidyl-1D-myo-inositol 4-phosphotransferase (PAIL4PT1819Z160)
   ATP + 1-Phosphatidyl-D-myo-inositol (1-(9Z)-octadecenoyl,2-hexadecanoyl, 18:1(9Z)/16:0) => ADP + H+ + 1-Phosphatidyl-1D-myo-inositol-4-phosphate (1-(9Z)-octadecenoyl,2-hexadecanoyl, 18:1(9Z)/16:0)  (cytosol)
   Genes: Cre05.g245550.t1.1 or Cre06.g304650.t1.1

25. ATP:1-phosphatidyl-1D-myo-inositol-4-phosphate 5-phosphotransferase (PAIL45PT1819Z160)
   ATP + 1-Phosphatidyl-1D-myo-inositol-4-phosphate (1-(9Z)-octadecenoyl,2-hexadecanoyl, 18:1(9Z)/16:0) => ADP + H+ + 1-Phosphatidyl-1D-myo-inositol-4,5-bis-phosphate (1-(9Z)-octadecenoyl,2-hexadecanoyl, 18:1(9Z)/16:0)  (cytosol)
   Genes: Cre12.g523050.t1.1 or Cre06.g249950.t1.1 or Cre09.g400478.t1.1

26. Phosphatidyl-myo-inositol-4,5-bisphosphate 4-phosphohydrolase (PAIL45PH1819Z160)
   H2O + 1-Phosphatidyl-1D-myo-inositol-4,5-bis-phosphate (1-(9Z)-octadecenoyl,2-hexadecanoyl, 18:1(9Z)/16:0) => 1-Phosphatidyl-1D-myo-inositol-4-phosphate (1-(9Z)-octadecenoyl,2-hexadecanoyl, 18:1(9Z)/16:0) + Phosphate  (cytosol)
   Genes: Cre12.g530050.t1.2 or Cre13.g563550.t1.1

27. 1-Phosphatidyl-1D-myo-inositol-4,5-bisphosphate inositoltrisphosphohydrolase (PAIL45ITPH1819Z160)
   H2O + 1-Phosphatidyl-1D-myo-inositol-4,5-bis-phosphate (1-(9Z)-octadecenoyl,2-hexadecanoyl, 18:1(9Z)/16:0) => 1,2-Diacyl-sn-glycerol (1-(9Z)-octadecenoyl,2-hexadecanoyl, 18:1(9Z)/16:0) + 2 H+ + 1D-myo-Inositol 1,4,5-trisphosphate  (cytosol)
   Genes: Cre06.g270200.t1.1

28. ATP:1-phosphatidyl-1D-myo-inositol 3-phosphotransferase (PAIL3PT1819Z160)
   ATP + 1-Phosphatidyl-D-myo-inositol (1-(9Z)-octadecenoyl,2-hexadecanoyl, 18:1(9Z)/16:0) => ADP + H+ + 1-Phosphatidyl-D-myo-inositol 3-phosphate (1-(9Z)-octadecenoyl,2-hexadecanoyl, 18:1(9Z)/16:0)  (cytosol)
   Genes: Cre01.g035500.t1.2

29. ATP:1-phosphatidyl-1D-myo-inositol 3-phosphotransferase (PAIL3PT18111Z160)
   ATP + 1-Phosphatidyl-D-myo-inositol (1-(11Z)-octadecenoyl,2-hexadecanoyl, 18:1(11Z)/16:0) => ADP + H+ + 1-Phosphatidyl-D-myo-inositol 3-phosphate (1-(11Z)-octadecenoyl,2-hexadecanoyl, 18:1(11Z)/16:0)  (cytosol)
   Genes: Cre01.g035500.t1.2

30. ATP:1D-myo-inositol-1,3,4-trisphosphate 6-phosphotransferase (AMI3TP)
   ATP + 1D-myo-Inositol 1,3,4-trisphosphate => ADP + H+ + 1D-myo-Inositol 1,3,4,6-tetrakisphosphate  (cytosol)
   Genes: Cre01.g018400.t1.1 or Cre03.g182100.t1.1

31. inositol-tetrakisphosphate 5-kinase (ITKK)
   ATP + H+ + 1D-myo-Inositol 1,3,4,6-tetrakisphosphate => ADP + 1D-myo-Inositol 1,3,4,5,6-pentakisphosphate  (cytosol)
   Genes: Cre12.g555450.t1.2

32. D-myo-Inositol-3,4-bisphosphate 4-phosphohydrolase (IBPH)
   H2O + 1D-myo-Inositol 3,4-bisphosphate => 1D-myo-Inositol 3-phosphate + Phosphate  (cytosol)
   Genes: Cre17.g742000.t1.2

33. D-myo-Inositol 1,3,4,5-tetrakisphosphate 5-phosphohydrolase (ITKPH)
   H2O + 1D-myo-Inositol 1,3,4,5-tetrakisphosphate => 1D-myo-Inositol 1,3,4-trisphosphate + Phosphate  (cytosol)
   Genes: Cre07.g352400.t1.2 or Cre13.g563550.t1.1

34. inositol-tetrakisphosphate 1-kinase (ITKPK)
   ATP + 1D-myo-Inositol 1,3,4-trisphosphate => ADP + H+ + 1D-myo-Inositol 1,3,4,5-tetrakisphosphate  (cytosol)
   Genes: Cre01.g018400.t1.1 or Cre03.g182100.t1.1

35. D-myo-Inositol 1,3,4,5-tetrakisphosphate 3-phosphohydrolase (MITKP)
   H2O + 1D-myo-Inositol 1,3,4,5-tetrakisphosphate => 1D-myo-Inositol 1,4,5-trisphosphate + Phosphate  (cytosol)
   Genes: Cre13.g568600.t1.1 or Cre13.g568600.t2.1 or Cre13.g568600.t3.1

36. D-myo-Inositol 1,3,4-trisphosphate 1-phosphohydrolase (ITPH)
   H2O + 1D-myo-Inositol 1,3,4-trisphosphate => 1D-myo-Inositol 3,4-bisphosphate + Phosphate  (cytosol)
   Genes: Cre01.g030250.t1.2

Genes: Cre01.g018400.t1.1, Cre03.g182100.t1.1, Cre12.g555450.t1.2, Cre17.g742000.t1.2, Cre04.g229000.t1.1, Cre07.g352400.t1.2, Cre13.g563550.t1.1, Cre01.g030250.t1.2, Cre06.g278202.t1.1, Cre02.g085900.t1.2, Cre02.g109600.t1.2, Cre17.g723550.t1.2, Cre03.g180250.t1.2, Cre13.g568600.t1.1, Cre13.g568600.t2.1, Cre13.g568600.t3.1, Cre01.g025850.t1.2, Cre16.g675650.t1.2, Cre05.g245550.t1.1, Cre06.g304650.t1.1, Cre12.g523050.t1.1, Cre06.g249950.t1.1, Cre09.g400478.t1.1, Cre12.g530050.t1.2, Cre06.g270200.t1.1, Cre01.g035500.t1.2